UDP-alpha-D-glucose biosynthesis I in Isoalcanivorax pacificus
Subsystem of Alcanivorax-pacificus (paromita98/RECONSTRUCTION-OF-GENOME-SCALE-METABOLIC-MODEL), a genome-scale metabolic model of Isoalcanivorax pacificus. It holds 6 reactions and 1 gene.

- UTP + Glucose-1-phosphate <=> PPi + UDP-glucose in the cytosol. UTP:alpha-D-glucose-1-phosphate uridylyltransferase (EC 2.7.7.64, 2.7.7.9), encoded by NZ_CP004387_1_2324552_2323692.
- Glucose-1-phosphate <=> D-glucose-6-phosphate in the cytosol. alpha-D-Glucose 1-phosphate 1,6-phosphomutase (EC 5.4.2.2, 2.7.5.1), no gene assigned.
- Ribose 1-phosphate <=> ribose-5-phosphate in the cytosol. D-Ribose 1,5-phosphomutase (EC 5.4.2.2, 2.7.5.1), no gene assigned.
- alpha-D-Hexose 1-phosphate <=> alpha-D-Hexose 6-phosphate in the cytosol. alpha-D-Hexose 1-phosphate 1,6-phosphomutase (EC 5.4.2.2, 2.7.5.1), no gene assigned.
- Glucose-1-phosphate <=> beta-D-Glucose 6-phosphate in the cytosol. alpha-D-glucose 1,6-phosphomutase (EC 5.4.2.2, 2.7.5.1), no gene assigned.
- Ribose 1-phosphate <=> alpha-D-Ribose 5-phosphate in the cytosol. D-Ribose 1,5-phosphomutase (EC 5.4.2.2, 2.7.5.1), no gene assigned.